GBS_model (Metcalf-Lab/GBScolonization2022): Transport, extracellular
Organism: an organism or community that the file does not name
41 reactions and 27 genes.
The model file names no subsystems; reactions are grouped by the subsystem or pathway that their identifiers have in BiGG, VMH, KEGG or MetaCyc, so a group may be only a fragment of its pathway.

1. Acetaldehyde reversible transport
   Acetaldehyde [extracellular space] <=> Acetaldehyde [cytosol]
   Genes: none (spontaneous)

2. N-acetyl-D-mannosamine transport via PTS
   Phosphoenolpyruvate [cytosol] + N-Acetyl-D-mannosamine [extracellular space] => N-Acetyl-D-mannosamine 6-phosphate [cytosol] + Pyruvate [cytosol]
   Genes: WP_000139227.1 and WP_000511101.1 and WP_000763690.1

3. Pyruvate transport in via proton symport
   H+ [extracellular space] + Pyruvate [extracellular space] <=> H+ [cytosol] + Pyruvate [cytosol]
   Genes: WP_000074727.1

4. N-acetylneuraminate proton symport
   N-Acetylneuraminate [extracellular space] + H+ [extracellular space] => N-Acetylneuraminate [cytosol] + H+ [cytosol]
   Genes: WP_000074727.1

5. L alanine reversible transport via proton symport
   L-Alanine [extracellular space] + H+ [extracellular space] <=> L-Alanine [cytosol] + H+ [cytosol]
   Genes: WP_000042126.1

6. Alanine-Sodium symporter
   L-Alanine [extracellular space] + Sodium [extracellular space] => L-Alanine [cytosol] + Sodium [cytosol]
   Genes: WP_000956716.1

7. Butyrate transport via proton symport, reversible
   Butyrate (n-C4:0) [extracellular space] + H+ [extracellular space] <=> Butyrate (n-C4:0) [cytosol] + H+ [cytosol]

8. Choline transport via proton symport
   Choline [extracellular space] + H+ [extracellular space] <=> Choline [cytosol] + H+ [cytosol]

9. CO2 transporter via diffusion
   CO2 [extracellular space] <=> CO2 [cytosol]
   Genes: none (spontaneous)

10. Deoxyadenosine transport in via proton symport
   Deoxyadenosine [extracellular space] + H+ [extracellular space] => Deoxyadenosine [cytosol] + H+ [cytosol]
   Genes: WP_001159688.1

11. M-diaminopimelic acid ABC transport
   ATP [cytosol] + H2O [cytosol] + Meso-2,6-Diaminoheptanedioate [extracellular space] => Meso-2,6-Diaminoheptanedioate [cytosol] + ADP [cytosol] + H+ [cytosol] + Phosphate [cytosol]

12. Deoxycytidine transport in via proton symport
   Deoxycytidine [extracellular space] + H+ [extracellular space] => Deoxycytidine [cytosol] + H+ [cytosol]
   Genes: WP_001159688.1

13. Deoxyribose transport via ABC system
   ATP [cytosol] + H2O [cytosol] + Deoxyribose [extracellular space] => ADP [cytosol] + H+ [cytosol] + Phosphate [cytosol] + Deoxyribose [cytosol]
   Genes: WP_000668256.1 and WP_000687230.1 and WP_000750743.1 and WP_000794185.1

14. Deoxyuridine transport in via proton symport
   Deoxyuridine [extracellular space] + H+ [extracellular space] => Deoxyuridine [cytosol] + H+ [cytosol]
   Genes: WP_001159688.1

15. Ethanolamine transport via diffusion  extracellular
   Ethanolamine [extracellular space] <=> Ethanolamine [cytosol]

16. Fructose transport via PEP:Pyr PTS (f6p generating)
   Phosphoenolpyruvate [cytosol] + D-Fructose [extracellular space] => D-Fructose 6-phosphate [cytosol] + Pyruvate [cytosol]
   Genes: WP_000139227.1 and WP_000511101.1 and WP_000763690.1

17. Glyceraldehyde facilitated diffusion
   D-Glyceraldehyde [extracellular space] <=> D-Glyceraldehyde [cytosol]
   Genes: WP_000191476.1

18. Glycolate transport via proton symport, reversible
   Glycolate [extracellular space] + H+ [extracellular space] <=> Glycolate [cytosol] + H+ [cytosol]

19. Glycerol transport via channel
   Glycerol [cytosol] <=> Glycerol [extracellular space]
   Genes: WP_000191476.1 or WP_000570241.1

20. Glycine reversible transport via proton symport
   Glycine [extracellular space] + H+ [extracellular space] <=> Glycine [cytosol] + H+ [cytosol]
   Genes: WP_000042126.1

21. Guanine reversible transport via proton symport
   Guanine [extracellular space] + H+ [extracellular space] => Guanine [cytosol] + H+ [cytosol]
   Genes: WP_000410400.1

22. H2O transport via diffusion
   H2O [extracellular space] <=> H2O [cytosol]
   Genes: none (spontaneous)

23. H2St
   Hydrogen sulfide [extracellular space] <=> Hydrogen sulfide [cytosol]
   Genes: none (spontaneous)

24. Hypoxanthine reversible transport via proton symport
   H+ [extracellular space] + Hypoxanthine [extracellular space] => H+ [cytosol] + Hypoxanthine [cytosol]
   Genes: WP_000410400.1

25. Potassium reversible transport  via proton symport
   H+ [extracellular space] + Potassium [extracellular space] => H+ [cytosol] + Potassium [cytosol]
   Genes: WP_000680112.1 or WP_000683738.1 or WP_000850144.1 or WP_001043415.1 or WP_001164949.1

26. L lactate reversible transport via proton symport
   H+ [extracellular space] + L-Lactate [extracellular space] <=> H+ [cytosol] + L-Lactate [cytosol]
   Genes: WP_000074727.1

27. Maltopentaose transport via ABC system
   ATP [cytosol] + H2O [cytosol] + Maltopentaose [extracellular space] => ADP [cytosol] + H+ [cytosol] + Maltopentaose [cytosol] + Phosphate [cytosol]
   Genes: WP_000755579.1

28. Maltotetraose transport via ABC system, EC 3.6.3
   ATP [cytosol] + H2O [cytosol] + Maltotetraose [extracellular space] => ADP [cytosol] + H+ [cytosol] + Maltotetraose [cytosol] + Phosphate [cytosol]
   Genes: WP_000755579.1

29. Nicotinic acid transport
   Nicotinate [extracellular space] => Nicotinate [cytosol]

30. Sodium proton antiporter  HNA is 11
   Sodium [cytosol] + H+ [extracellular space] => H+ [cytosol] + Sodium [extracellular space]
   Genes: WP_000393087.1

31. Ammonia reversible transport
   Ammonium [extracellular space] <=> Ammonium [cytosol]
   Genes: WP_001932930.1 (can also be spontaneous)

32. NMN transport via NMN glycohydrolase, EC 3.2.2.14
   H2O [cytosol] + NMN [extracellular space] => H+ [cytosol] + Nicotinamide [cytosol] + Alpha-D-Ribose 5-phosphate [cytosol]

33. O2 transport  diffusion
   O2 [extracellular space] <=> O2 [cytosol]
   Genes: none (spontaneous)

34. Putrescine/ornithine antiporter
   Ornithine [cytosol] + Putrescine [extracellular space] <=> Putrescine [cytosol] + Ornithine [extracellular space]
   Genes: WP_000427467.1

35. L-serine via sodium symport
   Sodium [extracellular space] + L-Serine [extracellular space] => Sodium [cytosol] + L-Serine [cytosol]
   Genes: WP_000819596.1

36. Spermidine transport out via proton antiport
   Spermidine [cytosol] + H+ [extracellular space] => H+ [cytosol] + Spermidine [extracellular space]
   Genes: WP_000312381.1

37. L-threonine  via sodium symport
   Sodium [extracellular space] + L-Threonine [extracellular space] => Sodium [cytosol] + L-Threonine [cytosol]
   Genes: WP_000819596.1

38. Uracil transport via facilated diffusion
   Uracil [extracellular space] <=> Uracil [cytosol]
   Genes: WP_000174081.1

39. Urea transport via facilitate diffusion
   Urea [extracellular space] <=> Urea [cytosol]
   Genes: WP_000191476.1

40. Uridine transport in via proton symport
   H+ [extracellular space] + Uridine [extracellular space] => H+ [cytosol] + Uridine [cytosol]
   Genes: WP_001159688.1

41. Xanthine reversible transport
   Xanthine [extracellular space] <=> Xanthine [cytosol]
   Genes: WP_000671140.1